One subsystem of SRR9222483.asm1 (Gibbons-Lab/2021_microbiome_course_data), a genome-scale metabolic model of an organism or community that the file does not name: 22 reactions and 27 genes.
The model file names no subsystems; reactions are grouped by the subsystem or pathway that their identifiers have in BiGG, VMH, KEGG or MetaCyc, so a group may be only a fragment of its pathway.

1. Alkaline phosphatase (Dihydroneopterin)
   2-Amino-4-hydroxy-6-(erythro-1,2,3-trihydroxypropyl)dihydropteridine triphosphate + 3 H2O => Dihydroneopterin + 2 H+ + 3 Phosphate  (cytosol)
   Genes: k141_175_29

2. GTP cyclohydrolase II
   GTP + 3 H2O => 2 5 Diamino 6 hydroxy 4 5 phosphoribosylamino pyrimidine + Formate + 2 H+ + Diphosphate  (cytosol)
   Genes: k141_73_35

3. ATP:GTP 3'-diphosphotransferase, EC 2.7.6.5
   ATP + GTP => AMP + Guanosine 3'-diphosphate 5'-triphosphate + H+  (cytosol)
   Genes: k141_126_34 or k141_46_39
   Rhea 22088, 22089; KEGG R00429; MetaNetX MNXR100457

4. Hydroxymethylpyrimidine kinase (ATP)
   4-Amino-5-hydroxymethyl-2-methylpyrimidine + ATP => 4-Amino-2-methyl-5-phosphomethylpyrimidine + ADP + H+  (cytosol)
   Genes: k141_130_51

5. 6-hydroxymethyl-dihydropterin pyrophosphokinase
   6-hydroxymethyl dihydropterin + ATP => 6-hydroxymethyl-dihydropterin pyrophosphate + AMP + H+  (cytosol)
   Genes: k141_167_125

6. Lipoate-ATP adenylate transferase
   ATP + H+ + Lipoate => Lipoyl-AMP + Diphosphate  (cytosol)
   Genes: k141_203_54

7. Mevalonate kinase (atp)
   ATP + R Mevalonate => R 5 Phosphomevalonate + ADP + H+  (cytosol)
   Genes: k141_52_48

8. Nucleotide phosphatase
   Nicotinate D-ribonucleoside + Phosphate <=> Nicotinate + Alpha-D-Ribose 1-phosphate + H+  (cytosol)
   Genes: k141_30_8

9. Purine-nucleoside phosphorylase
   Phosphate + N Ribosylnicotinamide <=> Nicotinamide + Alpha-D-Ribose 1-phosphate + H+  (cytosol)
   Genes: k141_30_8

10. Pantothenate synthase
   Beta-Alanine + ATP + (R)-Pantoate => AMP + (R)-Pantothenate + Diphosphate + H+  (cytosol)
   Genes: k141_117_53

11. Phosphopantothenate-cysteine ligase
   D-4'-Phosphopantothenate + CTP + L-Cysteine => N-((R)-4-Phosphopantothenoyl)-L-cysteine + CMP + Diphosphate + H+  (cytosol)
   Genes: k141_203_45

12. Pyridoxal kinase
   ATP + Pyridoxal => ADP + Pyridoxal 5'-phosphate + H+  (cytosol)
   Genes: k141_130_51

13. Riboflavin kinase
   ATP + Riboflavin C17H20N4O6 => ADP + FMN C17H19N4O9P + H+  (cytosol)
   Genes: k141_147_6

14. FMN adenylyltransferase
   ATP + FMN C17H19N4O9P + H+ => Flavin adenine dinucleotide oxidized + Diphosphate  (cytosol)
   Genes: k141_147_6

15. Riboflavin synthase
   4-(1-D-Ribitylamino)-5-aminouracil + 3,4-dihydroxy-2-butanone 4-phosphate => 6,7-Dimethyl-8-(1-D-ribityl)lumazine + 2 H2O + Phosphate  (cytosol)
   Genes: k141_117_40

16. Staphyloferrin A Mediated Iron Acquisition
   Fe2+ + Staphyloferrin A <=> Iron bound extracellular staphyloferrin A  (extracellular space)
   Genes: k141_91_12 and k141_91_13

17. Staphyloferrin B Mediated Iron Acquisition
   Fe2+ + Staphyloferrin B <=> Iron bound extracellular staphyloferrin B  (extracellular space)
   Genes: k141_91_12 and k141_91_13

18. Superoxide dismutase
   2 Superoxide anion + 2 H+ => Hydrogen peroxide + O2  (cytosol)
   Genes: k141_10_20

19. Hydrogen peroxide reductase (thioredoxin), EC 1.11.1.15, 1.11.1.16
   Hydrogen peroxide + Reduced thioredoxin => 2 H2O + Oxidized thioredoxin  (cytosol)
   Genes: k141_156_5 or k141_177_35 or k141_47_12 or k141_73_43 or k141_79_2 or (k141_10_19 and k141_177_35) or (k141_156_5 and k141_177_35) or (k141_177_35 and k141_47_12) or (k141_177_35 and k141_73_43) or (k141_177_35 and k141_177_36 and k141_73_43)
   MetaNetX MNXR104815

20. Glycine-cleavage complex
   GcvH N6-(lipoyl)lysine + Glycine + H+ => CO2 + S-Aminomethyldihydrolipoylprotein (gcvH)  (cytosol)
   Genes: k141_206_59 and k141_64_102

21. Glycine cleavage complex
   S-Aminomethyldihydrolipoylprotein (gcvH) + 5,6,7,8-Tetrahydrofolate => Dihydrolipolprotein (gcvH) + 5,10-Methylenetetrahydrofolate + Ammonium  (cytosol)
   Genes: k141_206_59 and k141_90_18

22. Glycine-cleavage complex
   Dihydrolipolprotein (gcvH) + Nicotinamide adenine dinucleotide <=> GcvH N6-(lipoyl)lysine + H+ + Nicotinamide adenine dinucleotide - reduced  (cytosol)
   Genes: k141_203_53 and k141_206_59

Genes: k141_175_29, k141_147_6, k141_206_59, k141_64_102, k141_90_18, k141_203_53, k141_73_35, k141_126_34, k141_46_39, k141_130_51, k141_167_125, k141_203_54, k141_52_48, k141_30_8, k141_117_53, k141_203_45, k141_117_40, k141_91_12, k141_91_13, k141_10_20, k141_156_5, k141_177_35, k141_47_12, k141_73_43, k141_79_2, k141_10_19, k141_177_36

Subsystem: Cofactor and Prosthetic Group Metabolism